Pathway: Microbial metabolism in diverse environments - Paenibacillus terrae (part 2 of 2)
KEGG pathway pta01120
Organism: Paenibacillus terrae (Prokaryotes > Bacteria > Bacilli > Paenibacillus)
The steps and any description are KEGG's general ones. This genome's genes are matched to them by orthology.

## Further reactions
(S)-4-Amino-5-oxopentanoate <=> 5-Aminolevulinate. 5-Aminolevulinate <=> (S)-4-Amino-5-oxopentanoate (R02272, EC 5.4.3.8). Catalysed by glutamate-1-semialdehyde 2,1-aminomutase: HPL003_00145, HPL003_11620.
5-Aminolevulinate <=> Porphobilinogen. 2 5-Aminolevulinate <=> Porphobilinogen + 2 H2O (R00036, EC 4.2.1.24). Catalysed by porphobilinogen synthase: HPL003_00150.
Porphobilinogen <=> Hydroxymethylbilane. 4 Porphobilinogen + H2O <=> Hydroxymethylbilane + 4 Ammonia (R00084, EC 2.5.1.61). Catalysed by hydroxymethylbilane synthase: HPL003_00160.
Hydroxymethylbilane <=> Uroporphyrinogen III. Hydroxymethylbilane <=> Uroporphyrinogen III + H2O (R03165, EC 4.2.1.75). Catalysed by uroporphyrinogen-III synthase: hemD (HPL003_05255); uroporphyrinogen III methyltransferase / synthase: HPL003_00155.
Uroporphyrinogen III <=> Precorrin 2. 2 S-Adenosyl-L-methionine + Uroporphyrinogen III <=> 2 S-Adenosyl-L-homocysteine + Precorrin 2 (R03194, EC 2.1.1.107). Catalysed by uroporphyrinogen III methyltransferase / synthase: HPL003_00155.
3-Phospho-D-glycerate <=> 3-Phosphonooxypyruvate. 3-Phospho-D-glycerate + NAD+ <=> 3-Phosphonooxypyruvate + NADH + H+ (R01513, EC 1.1.1.95). Catalysed by D-3-phosphoglycerate dehydrogenase / 2-oxoglutarate reductase: HPL003_23565.
Glycerone phosphate <=> Methylglyoxal. Glycerone phosphate <=> Methylglyoxal + Orthophosphate (R01016, EC 4.2.3.3). Catalysed by methylglyoxal synthase: HPL003_23270.
D-Ribose 5-phosphate <=> 5-Phospho-alpha-D-ribose 1-diphosphate. ATP + D-Ribose 5-phosphate <=> AMP + 5-Phospho-alpha-D-ribose 1-diphosphate (R01049, EC 2.7.6.1). Catalysed by ribose-phosphate pyrophosphokinase: HPL003_07665.
L-Serine <=> O-Acetyl-L-serine. L-Serine + Acetyl-CoA <=> O-Acetyl-L-serine + CoA (R00586, EC 2.3.1.30). Catalysed by serine O-acetyltransferase: HPL003_04010.
Hydrogen sulfide + O-Acetyl-L-serine <=> Acetate + L-Cysteine. O-Acetyl-L-serine + Hydrogen sulfide <=> L-Cysteine + Acetate (R00897, EC 2.5.1.47). Catalysed by cysteine synthase: HPL003_07805, HPL003_12435.
L-Serine <=> 5,10-Methylenetetrahydromethanopterin. L-Serine + 5,6,7,8-Tetrahydromethanopterin <=> 5,10-Methylenetetrahydromethanopterin + Glycine + H2O (R09099, EC 2.1.2.1). Catalysed by glycine hydroxymethyltransferase: HPL003_04815.
2-Phospho-D-glycerate <=> 3-Phospho-D-glycerate (R01518, EC 5.4.2.11, 5.4.2.12). Catalysed by 2,3-bisphosphoglycerate-dependent phosphoglycerate mutase: gpmA (HPL003_05835), HPL003_07995, HPL003_26410; 2,3-bisphosphoglycerate-independent phosphoglycerate mutase: HPL003_08395.
alpha-D-Glucose 6-phosphate <=> beta-D-Fructose 6-phosphate (R02740, EC 5.3.1.9). Catalysed by glucose-6-phosphate isomerase: HPL003_14760.
3-Fumarylpyruvate <=> Fumarate + Pyruvate. 3-Fumarylpyruvate + H2O <=> Fumarate + Pyruvate (R01085, EC 3.7.1.20). Catalysed by fumarylpyruvate hydrolase: HPL003_16890.
4-Hydroxybenzoate <=> Phenol. 4-Hydroxybenzoate <=> Phenol + CO2 (R01238, EC 4.1.1.61). Catalysed by vanillate/4-hydroxybenzoate decarboxylase subunit C: HPL003_09580; flavin prenyltransferase: HPL003_09575, HPL003_23410; 4-hydroxybenzoate decarboxylase subunit C: HPL003_01520; vanillate/4-hydroxybenzoate decarboxylase subunit D: HPL003_09585.
Formate <=> CO2. Formate + NAD+ <=> H+ + CO2 + NADH (R00519, EC 1.17.1.9). Catalysed by formate dehydrogenase major subunit: HPL003_25990.
2,3-Dihydroxytoluene <=> 2-Hydroxy-6-keto-2,4-heptadienoate. 2,3-Dihydroxytoluene + Oxygen <=> 2-Hydroxy-6-keto-2,4-heptadienoate (R04089, EC 1.13.11.2). Catalysed by catechol 2,3-dioxygenase: HPL003_20810.
D-Gluconic acid <=> 6-Phospho-D-gluconate. ATP + D-Gluconic acid <=> ADP + 6-Phospho-D-gluconate (R01737, EC 2.7.1.12). Catalysed by gluconokinase: HPL003_09935, HPL003_21930.
2-Dehydro-3-deoxy-D-gluconate <=> (4S)-4,6-Dihydroxy-2,5-dioxohexanoate. 2-Dehydro-3-deoxy-D-gluconate + NAD+ <=> (4S)-4,6-Dihydroxy-2,5-dioxohexanoate + NADH + H+ (R01542, EC 1.1.1.127). Catalysed by 2-dehydro-3-deoxy-D-gluconate 5-dehydrogenase: HPL003_05655.
L-Aspartate 4-semialdehyde <=> (2S,4S)-4-Hydroxy-2,3,4,5-tetrahydrodipicolinate. L-Aspartate 4-semialdehyde + Pyruvate <=> (2S,4S)-4-Hydroxy-2,3,4,5-tetrahydrodipicolinate + H2O (R10147, EC 4.3.3.7). Catalysed by 4-hydroxy-tetrahydrodipicolinate synthase: HPL003_10130, HPL003_18450.
Ammonia <=> L-Glutamine. ATP + L-Glutamate + Ammonia <=> ADP + Orthophosphate + L-Glutamine (R00253, EC 6.3.1.2). Catalysed by glutamine synthetase: HPL003_15735, HPL003_20055.
(S)-Ureidoglycolate <=> Oxalureate. (S)-Ureidoglycolate + NAD+ <=> Oxalureate + NADH + H+ (R02935, EC 1.1.1.350). Catalysed by ureidoglycolate dehydrogenase (NAD+): HPL003_13020.
(S)-Ureidoglycolate <=> Oxalureate. (S)-Ureidoglycolate + NADP+ <=> Oxalureate + NADPH + H+ (R02936, EC 1.1.1.154). Catalysed by ureidoglycolate dehydrogenase (NAD+): HPL003_13020.
Allantoate <=> (S)-Ureidoglycine. Allantoate + H2O <=> (S)-Ureidoglycine + Ammonia + CO2 (R02423, EC 3.5.3.9). Catalysed by allantoate deiminase: HPL003_00715, HPL003_13005.
(S)-Ureidoglycine <=> (S)-Ureidoglycolate. (S)-Ureidoglycine + H2O <=> (S)-Ureidoglycolate + Ammonia (R05554, EC 3.5.3.26). Catalysed by (S)-ureidoglycine aminohydrolase: HPL003_13015.
Acrylic acid <=> Acrylamide. Acrylic acid + Ammonia <=> Acrylamide + H2O (R05551, EC 3.5.1.4). Catalysed by amidase: HPL003_22105.
3'-Phosphoadenylyl sulfate <=> Adenylyl sulfate. 3'-Phosphoadenylyl sulfate + H2O <=> Adenylyl sulfate + Orthophosphate (R00508, EC 3.1.3.7). Catalysed by bifunctional oligoribonuclease and PAP phosphatase NrnA: HPL003_18390.
O-Succinyl-L-homoserine + Hydrogen sulfide <=> L-Homocysteine + Succinate (R01288, EC 2.5.1.48). Catalysed by cystathionine gamma-synthase: HPL003_15660.
Nitrogen <=> Ammonia. 16 ATP + Nitrogen + 8 Reduced ferredoxin + 8 H+ + 16 H2O <=> 16 Orthophosphate + 16 ADP + 8 Oxidized ferredoxin + 2 Ammonia + Hydrogen (R05185, EC 1.18.6.1). Catalysed by nitrogenase molybdenum-iron protein alpha chain: HPL003_13085; nitrogenase iron protein NifH: HPL003_13080; nitrogenase molybdenum-iron protein beta chain: HPL003_13090.
Thiosulfate <=> Sulfite. Thiosulfate + Cyanide ion <=> Sulfite + Thiocyanate (R01931, EC 2.8.1.1). Catalysed by thiosulfate/3-mercaptopyruvate sulfurtransferase: HPL003_26100.
Carbamoyl phosphate <=> Ammonia + CO2. ATP + Ammonia + HCO3- <=> ADP + Carbamoyl phosphate + H2O (R00150, EC 2.7.2.2). Catalysed by carbamate kinase: HPL003_13040, HPL003_26865.
D-Glucose 1-phosphate <=> UDP-glucose. UTP + D-Glucose 1-phosphate <=> Diphosphate + UDP-glucose (R00289, EC 2.7.7.9). Catalysed by UTP--glucose-1-phosphate uridylyltransferase: HPL003_04210, HPL003_09315, HPL003_13870.
UDP-glucose <=> UDP-glucuronate. UDP-glucose + H2O + 2 NAD+ <=> UDP-glucuronate + 2 NADH + 2 H+ (R00286, EC 1.1.1.22). Catalysed by UDPglucose 6-dehydrogenase: HPL003_13925, HPL003_14005.
Ethanol <=> Acetaldehyde. Ethanol + NADP+ <=> Acetaldehyde + NADPH + H+ (R00746, EC 1.1.1.2). Catalysed by alcohol dehydrogenase (NADP+): HPL003_01760.
Ethanol <=> Acetaldehyde. Ethanol + NAD+ <=> Acetaldehyde + NADH + H+ (R00754, EC 1.1.1.1). Catalysed by acetaldehyde dehydrogenase / alcohol dehydrogenase: HPL003_24230; alcohol dehydrogenase: HPL003_11415.
D-Fructose 1-phosphate <=> Glycerone phosphate. D-Fructose 1-phosphate <=> Glycerone phosphate + D-Glyceraldehyde (R02568, EC 4.1.2.13). Catalysed by fructose-bisphosphate aldolase, class II: HPL003_08160.
alpha-D-Glucose <=> beta-D-Glucose (R01602, EC 5.1.3.3). Catalysed by aldose 1-epimerase: HPL003_01615, HPL003_20770.
beta-D-Glucose <=> beta-D-Glucose 6-phosphate. ATP + beta-D-Glucose <=> ADP + beta-D-Glucose 6-phosphate (R01600, EC 2.7.1.2). Catalysed by glucokinase: HPL003_08335, HPL003_09510, HPL003_21845.
alpha-D-Glucose <=> alpha-D-Glucose 6-phosphate. ATP + alpha-D-Glucose <=> ADP + alpha-D-Glucose 6-phosphate (R01786, EC 2.7.1.2). Catalysed by glucokinase: HPL003_08335, HPL003_09510, HPL003_21845.
D-Glucose 1-phosphate <=> alpha-D-Glucose 6-phosphate (R00959, EC 5.4.2.2). Catalysed by phosphoglucomutase: HPL003_04690.
Butanal <=> Butanoyl-CoA. Butanal + CoA + NAD+ <=> Butanoyl-CoA + NADH + H+ (R01172, EC 1.2.1.10). Catalysed by acetaldehyde dehydrogenase / alcohol dehydrogenase: HPL003_24230.
Butanoyl-CoA <=> Crotonoyl-CoA. Butanoyl-CoA + NAD+ <=> Crotonoyl-CoA + NADH + H+ (R01171, EC 1.3.1.44). Catalysed by enoyl-[acyl-carrier protein] reductase / trans-2-enoyl-CoA reductase (NAD+): HPL003_16750, HPL003_27090.
myo-Inositol <=> 2,4,6/3,5-Pentahydroxycyclohexanone. myo-Inositol + NAD+ <=> 2,4,6/3,5-Pentahydroxycyclohexanone + NADH + H+ (R01183, EC 1.1.1.18). Catalysed by myo-inositol 2-dehydrogenase / D-chiro-inositol 1-dehydrogenase: HPL003_12825.
2,4,6/3,5-Pentahydroxycyclohexanone <=> 3D-3,5/4-Trihydroxycyclohexane-1,2-dione. 2,4,6/3,5-Pentahydroxycyclohexanone <=> 3D-3,5/4-Trihydroxycyclohexane-1,2-dione + H2O (R02782, EC 4.2.1.44). Catalysed by inosose dehydratase: HPL003_12815.
3D-3,5/4-Trihydroxycyclohexane-1,2-dione <=> 5-Deoxy-D-glucuronate. 3D-3,5/4-Trihydroxycyclohexane-1,2-dione + H2O <=> 5-Deoxy-D-glucuronate (R08603, EC 3.7.1.22). Catalysed by 3D-(3,5/4)-trihydroxycyclohexane-1,2-dione acylhydrolase (decyclizing): HPL003_12865.
5-Deoxy-D-glucuronate <=> 2-Deoxy-5-keto-D-gluconic acid (R08503, EC 5.3.1.30). Catalysed by 5-deoxy-glucuronate isomerase: HPL003_12855.
2-Deoxy-5-keto-D-gluconic acid <=> 2-Deoxy-5-keto-D-gluconic acid 6-phosphate. 2-Deoxy-5-keto-D-gluconic acid + ATP <=> 2-Deoxy-5-keto-D-gluconic acid 6-phosphate + ADP (R05661, EC 2.7.1.92). Catalysed by 5-dehydro-2-deoxygluconokinase: HPL003_12860.
2-Deoxy-5-keto-D-gluconic acid 6-phosphate <=> Glycerone phosphate. 2-Deoxy-5-keto-D-gluconic acid 6-phosphate <=> 3-Oxopropanoate + Glycerone phosphate (R05378, EC 4.1.2.29). Catalysed by 6-phospho-5-dehydro-2-deoxy-D-gluconate aldolase: HPL003_12875.
D-Glucuronate <=> D-Fructuronate (R01482, EC 5.3.1.12). Catalysed by glucuronate isomerase: HPL003_10410, HPL003_19105.
L-Homoserine <=> O-Phospho-L-homoserine. ATP + L-Homoserine <=> ADP + O-Phospho-L-homoserine (R01771, EC 2.7.1.39). Catalysed by homoserine kinase: HPL003_00020; homoserine kinase type II: HPL003_26385.
O-Phospho-L-homoserine <=> L-Threonine. O-Phospho-L-homoserine + H2O <=> L-Threonine + Orthophosphate (R01466, EC 4.2.3.1). Catalysed by threonine synthase: HPL003_26765.
L-Threonine <=> Glycine. L-Threonine <=> Glycine + Acetaldehyde (R00751, EC 4.1.2.48). Catalysed by threonine aldolase: HPL003_03435.
L-Homoserine <=> L-Aspartate 4-semialdehyde. L-Homoserine + NAD+ <=> L-Aspartate 4-semialdehyde + NADH + H+ (R01773, EC 1.1.1.3). Catalysed by homoserine dehydrogenase: HPL003_00025.
L-Homoserine <=> L-Aspartate 4-semialdehyde. L-Homoserine + NADP+ <=> L-Aspartate 4-semialdehyde + NADPH + H+ (R01775, EC 1.1.1.3). Catalysed by homoserine dehydrogenase: HPL003_00025.
L-Homoserine <=> O-Succinyl-L-homoserine. Succinyl-CoA + L-Homoserine <=> CoA + O-Succinyl-L-homoserine (R01777, EC 2.3.1.46). Catalysed by homoserine O-succinyltransferase/O-acetyltransferase: HPL003_15655.
Pectin <=> Pectate. Pectin + n H2O <=> n Methanol + Pectate (R02362, EC 3.1.1.11). Catalysed by pectinesterase: HPL003_24990.
Pectate <=> 4-(4-Deoxy-alpha-D-gluc-4-enuronosyl)-D-galacturonate. Pectate <=> 4-(4-Deoxy-alpha-D-gluc-4-enuronosyl)-D-galacturonate + Pectate (R02361, EC 4.2.2.2). Catalysed by pectate lyase: HPL003_08535, HPL003_08820, HPL003_27060; pectate lyase C: HPL003_12415.
L-Rhamnose <=> L-Rhamnulose (R02437, EC 5.3.1.14). Catalysed by L-rhamnose isomerase: HPL003_06590; L-rhamnose isomerase / sugar isomerase: HPL003_19715.
L-Rhamnulose <=> L-Rhamnulose 1-phosphate. ATP + L-Rhamnulose <=> ADP + L-Rhamnulose 1-phosphate (R03014, EC 2.7.1.5). Catalysed by rhamnulokinase: HPL003_06585, HPL003_19720.
L-Rhamnulose 1-phosphate <=> (S)-Lactaldehyde + Glycerone phosphate. L-Rhamnulose 1-phosphate <=> Glycerone phosphate + (S)-Lactaldehyde (R02263, EC 4.1.2.19). Catalysed by rhamnulose-1-phosphate aldolase: HPL003_06595.
(S)-Lactate <=> Pyruvate. (S)-Lactate + NAD+ <=> Pyruvate + NADH + H+ (R00703, EC 1.1.1.27). Catalysed by L-lactate dehydrogenase: ldh (HPL003_09910), HPL003_20695.
N-Succinyl-LL-2,6-diaminoheptanedioate <=> LL-2,6-Diaminoheptanedioate. N-Succinyl-LL-2,6-diaminoheptanedioate + H2O <=> Succinate + LL-2,6-Diaminoheptanedioate (R02734, EC 3.5.1.18). Catalysed by succinyl-diaminopimelate desuccinylase: HPL003_26475.
LL-2,6-Diaminoheptanedioate <=> meso-2,6-Diaminoheptanedioate (R02735, EC 5.1.1.7). Catalysed by diaminopimelate epimerase: HPL003_24500.
meso-2,6-Diaminoheptanedioate <=> L-Lysine. meso-2,6-Diaminoheptanedioate <=> L-Lysine + CO2 (R00451, EC 4.1.1.20). Catalysed by diaminopimelate decarboxylase: HPL003_00785, HPL003_23705.
Oxamate + Carbamoyl phosphate <=> Oxalureate. Carbamoyl phosphate + Oxamate <=> Orthophosphate + Oxalureate (R02937, EC 2.1.3.5). Catalysed by oxamate carbamoyltransferase subunit AllF: HPL003_13025.
D-Fructose <=> D-Fructose 1-phosphate. Protein N(pi)-phospho-L-histidine + D-Fructose <=> Protein histidine + D-Fructose 1-phosphate (R03232, EC 2.7.1.202). Catalysed by fructose PTS system EIIA component: HPL003_08670; fructose PTS system EIIB component: HPL003_08675; fructose PTS system EIIBC or EIIC component: HPL003_08680, HPL003_16545.
2-Carboxy-2,5-dihydro-5-oxofuran-2-acetate <=> 2-Oxo-2,3-dihydrofuran-5-acetate. 2-Carboxy-2,5-dihydro-5-oxofuran-2-acetate <=> 2-Oxo-2,3-dihydrofuran-5-acetate + CO2 (R03470, EC 4.1.1.44). Catalysed by 4-carboxymuconolactone decarboxylase: HPL003_16560.
D-Allose 6-phosphate <=> D-Allulose 6-phosphate (R09030, EC 5.3.1.6). Catalysed by ribose 5-phosphate isomerase B: HPL003_10825.
2-Aminoethylphosphonate <=> Phosphonoacetaldehyde. 2-Aminoethylphosphonate + Pyruvate <=> Phosphonoacetaldehyde + L-Alanine (R04152, EC 2.6.1.37). Catalysed by 2-aminoethylphosphonate-pyruvate transaminase: HPL003_06755.
O-Phospho-L-serine <=> 3-Phosphonooxypyruvate. O-Phospho-L-serine + 2-Oxoglutarate <=> 3-Phosphonooxypyruvate + L-Glutamate (R04173, EC 2.6.1.52). Catalysed by phosphoserine aminotransferase: HPL003_15740.
2,3,4,5-Tetrahydrodipicolinate <=> (2S,4S)-4-Hydroxy-2,3,4,5-tetrahydrodipicolinate. 2,3,4,5-Tetrahydrodipicolinate + NAD+ + H2O <=> (2S,4S)-4-Hydroxy-2,3,4,5-tetrahydrodipicolinate + NADH + H+ (R04198, EC 1.17.1.8). Catalysed by 4-hydroxy-tetrahydrodipicolinate reductase: HPL003_23275.
2,3,4,5-Tetrahydrodipicolinate <=> (2S,4S)-4-Hydroxy-2,3,4,5-tetrahydrodipicolinate. 2,3,4,5-Tetrahydrodipicolinate + NADP+ + H2O <=> (2S,4S)-4-Hydroxy-2,3,4,5-tetrahydrodipicolinate + NADPH + H+ (R04199, EC 1.17.1.8). Catalysed by 4-hydroxy-tetrahydrodipicolinate reductase: HPL003_23275.
N-Succinyl-LL-2,6-diaminoheptanedioate <=> N-Succinyl-2-L-amino-6-oxoheptanedioate. N-Succinyl-LL-2,6-diaminoheptanedioate + 2-Oxoglutarate <=> N-Succinyl-2-L-amino-6-oxoheptanedioate + L-Glutamate (R04475, EC 2.6.1.17). Catalysed by acetylornithine/N-succinyldiaminopimelate aminotransferase: HPL003_04415.
3-Sulfocatechol <=> 2-Hydroxymuconate. 3-Sulfocatechol + Oxygen + H2O <=> 2-Hydroxymuconate + Sulfite (R07795, EC 1.13.11.2). Catalysed by catechol 2,3-dioxygenase: HPL003_20810.
1,2-Dichloroethane <=> 2-Chloroethanol. 1,2-Dichloroethane + H2O <=> 2-Chloroethanol + Hydrochloric acid (R05284, EC 3.8.1.5). Catalysed by haloalkane dehalogenase: HPL003_07000.
Chloroacetic acid <=> Glycolate. Chloroacetic acid + H2O <=> Glycolate + Hydrochloric acid (R05287, EC 3.8.1.2). Catalysed by 2-haloacid dehalogenase: HPL003_21960.
trans-1,3-Dichloropropene <=> trans-3-Chloro-2-propene-1-ol. trans-1,3-Dichloropropene + H2O <=> trans-3-Chloro-2-propene-1-ol + Hydrochloric acid (R05367, EC 3.8.1.5). Catalysed by haloalkane dehalogenase: HPL003_07000.
trans-3-Chloro-2-propene-1-ol <=> trans-3-Chloroallyl aldehyde. trans-3-Chloro-2-propene-1-ol + NAD+ <=> trans-3-Chloroallyl aldehyde + NADH + H+ (R05233, EC 1.1.1.1). Catalysed by acetaldehyde dehydrogenase / alcohol dehydrogenase: HPL003_24230; alcohol dehydrogenase: HPL003_11415.
cis-1,3-Dichloropropene <=> cis-3-Chloro-2-propene-1-ol. cis-1,3-Dichloropropene + H2O <=> cis-3-Chloro-2-propene-1-ol + Hydrochloric acid (R05368, EC 3.8.1.5). Catalysed by haloalkane dehalogenase: HPL003_07000.
cis-3-Chloro-2-propene-1-ol <=> cis-3-Chloroallyl aldehyde. cis-3-Chloro-2-propene-1-ol + NAD+ <=> cis-3-Chloroallyl aldehyde + NADH + H+ (R05234, EC 1.1.1.1). Catalysed by acetaldehyde dehydrogenase / alcohol dehydrogenase: HPL003_24230; alcohol dehydrogenase: HPL003_11415.
1,3,4,6-Tetrachloro-1,4-cyclohexadiene <=> 2,4,5-Trichloro-2,5-cyclohexadiene-1-ol. 1,3,4,6-Tetrachloro-1,4-cyclohexadiene + H2O <=> 2,4,5-Trichloro-2,5-cyclohexadiene-1-ol + Hydrochloric acid (R05369, EC 3.8.1.5). Catalysed by haloalkane dehalogenase: HPL003_07000.
2,4,5-Trichloro-2,5-cyclohexadiene-1-ol <=> 2,5-Dichloro-2,5-cyclohexadiene-1,4-diol. 2,4,5-Trichloro-2,5-cyclohexadiene-1-ol + H2O <=> 2,5-Dichloro-2,5-cyclohexadiene-1,4-diol + Hydrochloric acid (R05370, EC 3.8.1.5). Catalysed by haloalkane dehalogenase: HPL003_07000.
3-Vinylcatechol <=> 2-Hydroxy-6-oxoocta-2,4,7-trienoate. 3-Vinylcatechol + Oxygen <=> 2-Hydroxy-6-oxoocta-2,4,7-trienoate (R05404, EC 1.13.11.2). Catalysed by catechol 2,3-dioxygenase: HPL003_20810.
Phenylpropanoate <=> cis-3-(Carboxy-ethyl)-3,5-cyclo-hexadiene-1,2-diol. Phenylpropanoate + Oxygen + NADH + H+ <=> cis-3-(Carboxy-ethyl)-3,5-cyclo-hexadiene-1,2-diol + NAD+ (R06782, EC 1.14.12.19). Catalysed by 3-phenylpropionate/trans-cinnamate dioxygenase ferredoxin reductase component: HPL003_05940.
4-Chlorocatechol <=> 5-Chloro-2-hydroxymuconic semialdehyde. 4-Chlorocatechol + Oxygen <=> 5-Chloro-2-hydroxymuconic semialdehyde (R05406, EC 1.13.11.2). Catalysed by catechol 2,3-dioxygenase: HPL003_20810.
Urea-1-carboxylate <=> CO2. Urea-1-carboxylate + H2O <=> 2 CO2 + 2 Ammonia (R00005, EC 3.5.1.54). Catalysed by allophanate hydrolase: HPL003_26290.
Biuret <=> Urea-1-carboxylate. Biuret + H2O <=> Urea-1-carboxylate + Ammonia (R05563, EC 3.5.1.84). Catalysed by biuret amidohydrolase: HPL003_26320, HPL003_26325.
D-Mannonate <=> 2-Dehydro-3-deoxy-D-gluconate. D-Mannonate <=> 2-Dehydro-3-deoxy-D-gluconate + H2O (R05606, EC 4.2.1.8). Catalysed by mannonate dehydratase: HPL003_10450; mannonate dehydratase: HPL003_24870.
1-Hydroxymethylnaphthalene <=> 1-Naphthaldehyde. 1-Hydroxymethylnaphthalene + NAD+ <=> 1-Naphthaldehyde + NADH + H+ (R06917, EC 1.1.1.1). Catalysed by acetaldehyde dehydrogenase / alcohol dehydrogenase: HPL003_24230; alcohol dehydrogenase: HPL003_11415.
(2-Naphthyl)methanol <=> 2-Naphthaldehyde. (2-Naphthyl)methanol + NAD+ <=> 2-Naphthaldehyde + NADH + H+ (R06927, EC 1.1.1.1). Catalysed by acetaldehyde dehydrogenase / alcohol dehydrogenase: HPL003_24230; alcohol dehydrogenase: HPL003_11415.
2-Phenylacetamide <=> Phenylacetic acid. 2-Phenylacetamide + H2O <=> Phenylacetic acid + Ammonia (R02540, EC 3.5.1.4). Catalysed by amidase: HPL003_22105.
beta-1,2,3,4,5,6-Hexachlorocyclohexane <=> beta-2,3,4,5,6-Pentachlorocyclohexanol. beta-1,2,3,4,5,6-Hexachlorocyclohexane + H2O <=> beta-2,3,4,5,6-Pentachlorocyclohexanol + Hydrochloric acid (R07669, EC 3.8.1.5). Catalysed by haloalkane dehalogenase: HPL003_07000.
beta-2,3,4,5,6-Pentachlorocyclohexanol <=> beta-2,3,5,6-Tetrachloro-1,4-cyclohexanediol. beta-2,3,4,5,6-Pentachlorocyclohexanol + H2O <=> beta-2,3,5,6-Tetrachloro-1,4-cyclohexanediol + Hydrochloric acid (R07670, EC 3.8.1.5). Catalysed by haloalkane dehalogenase: HPL003_07000.
3-Hydroxy-5-oxohexanoate <=> 3-Hydroxy-5-oxohexanoyl-CoA. 3-Hydroxy-5-oxohexanoate + Acetyl-CoA <=> 3-Hydroxy-5-oxohexanoyl-CoA + Acetate (R07832, EC 2.8.3.8). Catalysed by acetate CoA/acetoacetate CoA-transferase alpha subunit: HPL003_14110; acetate CoA/acetoacetate CoA-transferase beta subunit: HPL003_14105.
Benzamide <=> Benzoate. Benzamide + H2O <=> Benzoate + Ammonia (R05590, EC 3.5.1.4). Catalysed by amidase: HPL003_22105.
Trinitrotoluene <=> 4-Hydroxylamino-2,6-dinitrotoluene. Trinitrotoluene + 2 NADPH + 2 H+ <=> 4-Hydroxylamino-2,6-dinitrotoluene + 2 NADP+ + H2O (R08014, EC 1.-.-.-). Catalysed by N-ethylmaleimide reductase: HPL003_10725.
2,4-Diamino-6-nitrotoluene <=> 2,4-Diamino-6-hydroxylaminotoluene (R08034, EC 1.2.7.1). Catalysed by pyruvate ferredoxin oxidoreductase alpha subunit: HPL003_23690; pyruvate ferredoxin oxidoreductase gamma subunit: HPL003_23695.
Trinitrotoluene <=> 4-Hydroxylamino-2,6-dinitrotoluene. Trinitrotoluene + 2 NADH + 2 H+ <=> 4-Hydroxylamino-2,6-dinitrotoluene + 2 NAD+ + H2O (R08017, EC 1.-.-.-). Catalysed by N-ethylmaleimide reductase: HPL003_10725.
Trinitrotoluene <=> 2-Hydroxylamino-4,6-dinitrotoluene. Trinitrotoluene + 2 NADH + 2 H+ <=> 2-Hydroxylamino-4,6-dinitrotoluene + 2 NAD+ + H2O (R08042, EC 1.-.-.-). Catalysed by N-ethylmaleimide reductase: HPL003_10725.
Gallate <=> 1,2,3-Trihydroxybenzene. Gallate <=> 1,2,3-Trihydroxybenzene + CO2 (R03247, EC 4.1.1.59). Catalysed by gallate decarboxylase subunit D: HPL003_27220.
1D-chiro-Inositol <=> 1-Keto-D-chiro-inositol. 1D-chiro-Inositol + NAD+ <=> 1-Keto-D-chiro-inositol + NADH + H+ (R09951, EC 1.1.1.369). Catalysed by myo-inositol 2-dehydrogenase / D-chiro-inositol 1-dehydrogenase: HPL003_12825.
1-Keto-D-chiro-inositol <=> 2,4,6/3,5-Pentahydroxycyclohexanone (R09952, EC 5.3.99.11). Catalysed by 2-keto-myo-inositol isomerase: HPL003_12830.
scyllo-Inositol <=> 2,4,6/3,5-Pentahydroxycyclohexanone. scyllo-Inositol + NADP+ <=> 2,4,6/3,5-Pentahydroxycyclohexanone + NADPH + H+ (R09954, EC 1.1.1.-). Catalysed by scyllo-inositol 2-dehydrogenase (NADP+): HPL003_12355, HPL003_22025.
Methanesulfonic acid <=> Sulfite. Methanesulfonic acid + Reduced FMN + Oxygen <=> FMN + Sulfite + H2O + Formaldehyde (R10206, EC 1.14.14.34, 1.14.14.5). Catalysed by FMN reductase: HPL003_19235.
Oxamate <=> Ammonia + Oxalate. Oxamate + H2O <=> Oxalate + Ammonia (R11617, EC 3.5.1.126). Catalysed by oxamate amidohydrolase: HPL003_22065.

## Other genes on the map
HPL003_05665: 5-keto-4-deoxyuronate isomerase [K01815; EC 5.3.1.17]
HPL003_23480: ferredoxin, 2Fe-2S [K04755]
HPL003_26985: Cupin 2 conserved barrel domain protein [K26933; EC 4.2.99.25]

## Modules complete in this genome
Formaldehyde assimilation, ribulose monophosphate pathway (M00345)
Pentose phosphate pathway (Pentose phosphate cycle) (M00004)
Pentose phosphate pathway, oxidative phase, glucose-6P => ribulose-5P (M00006)
Pentose phosphate pathway, non-oxidative phase, fructose-6P => ribose-5P (M00007)
Assimilatory nitrate reduction, nitrate => ammonia (M00531)
Galacturonate degradation, bacteria, galacturonate => pyruvate + glyceraldehyde-3P (M00631)
Phosphate acetyltransferase-acetate kinase pathway, acetyl-CoA => acetate (M00579)
Pentose phosphate pathway, archaea, fructose-6P => ribose-5P (M00580)
CAM (Crassulacean acid metabolism), dark (M00168)
Nitrogen fixation, nitrogen => ammonia (M00175)

## Related pathways
Glycolysis / Gluconeogenesis; Citrate cycle (TCA cycle); Pentose phosphate pathway; Fructose and mannose metabolism; Ascorbate and aldarate metabolism; Purine metabolism; Glycine, serine and threonine metabolism; Lysine biosynthesis; Lysine degradation; Tyrosine metabolism; Phenylalanine metabolism; Chlorocyclohexane and chlorobenzene degradation; Benzoate degradation; Phosphonate and phosphinate metabolism; Inositol phosphate metabolism; Pyruvate metabolism; Xylene degradation; Chloroalkane and chloroalkene degradation; Naphthalene degradation; Aminobenzoate degradation; Glyoxylate and dicarboxylate metabolism; Nitrotoluene degradation; Styrene degradation; Methane metabolism; Carbon fixation by Calvin cycle; Other carbon fixation pathways; Vitamin B6 metabolism; Nicotinate and nicotinamide metabolism; Atrazine degradation; Nitrogen metabolism; Sulfur metabolism
